D-Glutamine and D-glutamate metabolism in Firmicutes bacterium CAG:65_45_313
Subsystem of 1897036.0 (lanl/friendlyNets), a genome-scale metabolic model of Firmicutes bacterium CAG:65_45_313. It holds 3 reactions and 3 genes.
The model file names no subsystems; reactions are grouped by the subsystem or pathway that their identifiers have in BiGG, VMH, KEGG or MetaCyc, so a group may be only a fragment of its pathway.

- UDP-MurNAc + ATP + L-Alanine -> UDP-N-acetylmuramoyl-L-alanine + ADP + Phosphate + H+ in the cytosol. UDP-N-acetylmuramate:L-alanine ligase (ADP-forming) (EC 6.3.2.8), encoded by OLA56417.1.
- D-Glutamate + ATP + UDP-N-acetylmuramoyl-L-alanine -> ADP + Phosphate + H+ + UDP-N-acetylmuramoyl-L-alanyl-D-glutamate in the cytosol. UDP-N-acetylmuramoyl-L-alanine:D-glutamate ligase(ADP-forming) (EC 6.3.2.9), encoded by OLA49494.1.
- L-Glutamate <-> D-Glutamate in the cytosol. glutamate racemase (EC 5.1.1.3), encoded by OLA53251.1.